6-hydroxymethyl-dihydropterin diphosphate biosynthesis II (Methanocaldococcus) in Parabacteroides sp. CAG:409
Subsystem of 1262913.0 (lanl/friendlyNets), a genome-scale metabolic model of Parabacteroides sp. CAG:409. It holds 3 reactions.
The model file names no subsystems; reactions are grouped by the subsystem or pathway that their identifiers have in BiGG, VMH, KEGG or MetaCyc, so a group may be only a fragment of its pathway.

- H2O + GTP => PPi + Formate + 2 H+ + (4R)-4-[(S)-(2-amino-4-oxo-3,4,7,8-tetrahydropteridin-6-yl)(hydroxy)methyl]-1,3,2-dioxaphospholan-2-olate 2-oxide in the cytosol. GTP cyclohydrolase IV (EC 3.5.4.39), no gene assigned.
- (4R)-4-[(S)-(2-amino-4-oxo-3,4,7,8-tetrahydropteridin-6-yl)(hydroxy)methyl]-1,3,2-dioxaphospholan-2-olate 2-oxide + H2O => (1S,2R)-1-(2-amino-4-oxo-3,4,7,8-tetrahydropteridin-6-yl)-1,3-dihydroxypropan-2-yl phosphate + H+ in the cytosol. 7,8-dihydroneopterin 2',3'-cyclic phosphate 2'-phosphodiesterase, no gene assigned.
- H2O + (1S,2R)-1-(2-amino-4-oxo-3,4,7,8-tetrahydropteridin-6-yl)-1,3-dihydroxypropan-2-yl phosphate => Phosphate + Dihydroneopterin in the cytosol. RXN-12358 (EC 3.6.1.-), no gene assigned.